Histidine metabolism in an organism or community that the file does not name
Subsystem of SRR9219867.asm1 (Gibbons-Lab/2021_microbiome_course_data), a genome-scale metabolic model of an organism or community that the file does not name. It holds 13 reactions and 14 genes.
The model file names no subsystems; reactions are grouped by the subsystem or pathway that their identifiers have in BiGG, VMH, KEGG or MetaCyc, so a group may be only a fragment of its pathway.

1. Phosphoribosylpyrophosphate synthetase (PRPPS), EC 2.7.6.1
   ATP + Alpha-D-Ribose 5-phosphate <=> AMP + H+ + 5-Phospho-alpha-D-ribose 1-diphosphate  (cytosol)
   Genes: k141_93_10

2. ATP phosphoribosyltransferase (ATPPRT), EC 2.4.2.17
   ATP + 5-Phospho-alpha-D-ribose 1-diphosphate => Diphosphate + 1-(5-Phosphoribosyl)-ATP  (cytosol)
   Genes: k141_190_72

3. Phosphoribosyl-ATP pyrophosphatase (PRATPP), EC 3.6.1.31
   H2O + 1-(5-Phosphoribosyl)-ATP => H+ + Diphosphate + 1-(5-Phosphoribosyl)-AMP  (cytosol)
   Genes: k141_190_65 or k141_190_71 or k141_273_95

4. Phosphoribosyl-AMP cyclohydrolase (PRAMPC), EC 3.5.4.19
   H2O + 1-(5-Phosphoribosyl)-AMP => 1-(5-Phosphoribosyl)-5-[(5-phosphoribosylamino)methylideneamino]imidazole-4-carboxamide  (cytosol)
   Genes: k141_190_65 or k141_190_71

5. 1-(5-phosphoribosyl)-5-[(5-phosphoribosylamino)methylideneamino)imidazole-4-carboxamide isomerase (PRMICI), EC 5.3.1.16
   1-(5-Phosphoribosyl)-5-[(5-phosphoribosylamino)methylideneamino]imidazole-4-carboxamide <=> 5-[(5-phospho-1-deoxyribulos-1-ylamino)methylideneamino]-1-(5-phosphoribosyl)imidazole-4-carboxamide  (cytosol)
   Genes: k141_190_67

6. Imidazole-glycerol-3-phosphate synthase (IG3PS), EC 2.4.2.-, 4.1.3.-
   L-Glutamine + 5-[(5-phospho-1-deoxyribulos-1-ylamino)methylideneamino]-1-(5-phosphoribosyl)imidazole-4-carboxamide => 5-Amino-1-(5-Phospho-D-ribosyl)imidazole-4-carboxamide + D-erythro-1-(Imidazol-4-yl)glycerol 3-phosphate + L-Glutamate + H+  (cytosol)
   Genes: k141_190_66 or k141_190_68 or (k141_190_66 and k141_190_68)

7. Imidazoleglycerol-phosphate dehydratase (IGPDH), EC 4.2.1.19
   D-erythro-1-(Imidazol-4-yl)glycerol 3-phosphate => H2O + 3-(Imidazol-4-yl)-2-oxopropyl phosphate  (cytosol)
   Genes: k141_190_69

8. Histidinol-phosphate transaminase (HSTPT), EC 2.6.1.9
   L-Glutamate + 3-(Imidazol-4-yl)-2-oxopropyl phosphate => 2-Oxoglutarate + L-Histidinol phosphate  (cytosol)
   Genes: k141_140_4 or k141_190_70 or k141_197_27 or k141_273_60

9. Histidinol-phosphatase (HISTP), EC 3.1.3.15
   H2O + L-Histidinol phosphate => L-Histidinol + Phosphate  (cytosol)
   Genes: k141_190_69 or k141_276_12

10. Histidinol dehydrogenase, cytosol (HDH), EC 1.1.1.23
   H2O + L-Histidinol + 2 Nicotinamide adenine dinucleotide => 3 H+ + L-Histidine + 2 Nicotinamide adenine dinucleotide - reduced  (cytosol)
   Genes: k141_190_71

11. Histidinol dehydrogenase (HISTD), EC 1.1.1.23
   H2O + L-Histidinol + 2 Nicotinamide adenine dinucleotide => 3 H+ + L-Histidine + 2 Nicotinamide adenine dinucleotide - reduced  (cytosol)
   Genes: k141_190_71

12. Histidinol dehydrogenase step (Histidinal forming) (HISTDa)
   L-Histidinol + Nicotinamide adenine dinucleotide <=> H+ + L-histidinal + Nicotinamide adenine dinucleotide - reduced  (cytosol)
   Genes: k141_190_71

13. Histidinol dehydrogenase (histidine forming) (HISTDb)
   H2O + L-histidinal + Nicotinamide adenine dinucleotide => 2 H+ + L-Histidine + Nicotinamide adenine dinucleotide - reduced  (cytosol)
   Genes: k141_190_71